One subsystem of Dethiosulfovibrio_0 (cgj-tang/MAMBO_MCMC_run), a genome-scale metabolic model of Dethiosulfovibrio peptidovorans DSM 11002: 4 reactions and 10 genes.
The model file names no subsystems; reactions are grouped by the subsystem or pathway that their identifiers have in BiGG, VMH, KEGG or MetaCyc, so a group may be only a fragment of its pathway.

1. gamma-L-Glutamyl-L-cysteinyl-glycine:spermidine amidase, EC 3.5.1.-, 3.5.1.78
   H2O + Glutathionylspermidine <=> GSH + Spermidine  (cytosol_0)
   Genes: fig|469381.5.peg.2093

2. glutathione gamma glutamylaminopeptidase, EC 2.3.2.2, 3.4.19.13
   H2O + GSH <=> L-Glutamate + Cys-Gly  (cytosol_0)
   Genes: (fig|469381.5.peg.1339) or (fig|469381.5.peg.1116)

3. L cysteinylglycine dipeptidase, EC 3.4.11.1, 3.4.11.2, 3.4.11.23
   H2O + Cys-Gly <=> Glycine + L-Cysteine  (cytosol_0)
   Genes: (fig|469381.5.peg.499) or (fig|469381.5.peg.1172) or (fig|469381.5.peg.72) or ((fig|469381.5.peg.2039) or (fig|469381.5.peg.1424)) or ((fig|469381.5.peg.2039) or (fig|469381.5.peg.1424))

4. Thiosulfate:thiol sulfurtransferase, EC 2.8.1.3
   2 GSH + H2S2O3 <=> H+ + Sulfite + Oxidized glutathione + H2S  (cytosol_0)
   Genes: (fig|469381.5.peg.595) or (fig|469381.5.peg.2518)

Genes: fig|469381.5.peg.2093, fig|469381.5.peg.499, fig|469381.5.peg.1172, fig|469381.5.peg.72, fig|469381.5.peg.2039, fig|469381.5.peg.1424, fig|469381.5.peg.1339, fig|469381.5.peg.1116, fig|469381.5.peg.595, fig|469381.5.peg.2518

Subsystem: Glutathione metabolism